Generated by homology with MetaCyc database (JunGeng/Microbiota-D3), a genome-scale metabolic model of Alistipes putredinis DSM 17216: subsystems with one or two reactions (part 4 of 4)

NADH to fumarate electron transfer
1. fumarate reductase (R601-RXN), EC 1.3.5.4
   fumarate + MQH2 <-> Menaquinones + succinate  (system)
   Genes: ALIPUT_RS10090 [WP_004329820.1]
2. NADH:menaquinone oxidoreductase (H+-transporting) (RXN0-5388)
   Menaquinones + NADH + H+ -> MQH2 + NAD+  (system)
   Genes: ALIPUT_RS07620 [WP_004329273.1]

glycerol-3-phosphate to fumarate electron transfer
1. fumarate reductase (R601-RXN), EC 1.3.5.4
   fumarate + MQH2 <-> Menaquinones + succinate  (system)
   Genes: ALIPUT_RS10090 [WP_004329820.1]

hydrogen to fumarate electron transfer
1. fumarate reductase (R601-RXN), EC 1.3.5.4
   fumarate + MQH2 <-> Menaquinones + succinate  (system)
   Genes: ALIPUT_RS10090 [WP_004329820.1]

NADH to dimethyl sulfoxide electron transfer
1. NADH:menaquinone oxidoreductase (H+-transporting) (RXN0-5388)
   Menaquinones + NADH + H+ -> MQH2 + NAD+  (system)
   Genes: ALIPUT_RS07620 [WP_004329273.1]

NADH to hydrogen peroxide electron transfer
1. NADH:menaquinone oxidoreductase (H+-transporting) (RXN0-5388)
   Menaquinones + NADH + H+ -> MQH2 + NAD+  (system)
   Genes: ALIPUT_RS07620 [WP_004329273.1]

NADH to trimethylamine N-oxide electron transfer
1. NADH:menaquinone oxidoreductase (H+-transporting) (RXN0-5388)
   Menaquinones + NADH + H+ -> MQH2 + NAD+  (system)
   Genes: ALIPUT_RS07620 [WP_004329273.1]

nitrate reduction VIII (dissimilatory)
1. NADH:menaquinone oxidoreductase (H+-transporting) (RXN0-5388)
   Menaquinones + NADH + H+ -> MQH2 + NAD+  (system)
   Genes: ALIPUT_RS07620 [WP_004329273.1]

alginate biosynthesis II (bacterial)
1. acetyl donor transporter (TRANS-RXN-271)
   ->
   Genes: ALIPUT_RS08630 [WP_004329503.1]

phosphatidylinositol mannoside biosynthesis
1. polyprenyl-phosphate beta-D-mannosyltransferase (RXN-18684)
   trans,octacis-decaprenyl phosphate + GDP-alpha-D-mannose -> trans,octacis-decaprenylphospho-beta-D-mannose + GDP  (system)
   Genes: ALIPUT_RS01020 [WP_004327725.1]

coenzyme B/coenzyme M regeneration V (formate-dependent)
1. formate:CoB-CoM heterodisulfide,ferredoxin reductase (RXN-18529), EC 1.8.98.6
   CoB-CoM heterodisulfide + 2 formate + 2 Oxidized-ferredoxins -> 2 CO2 + coenzyme B + coenzyme M + 2 Reduced-ferredoxins  (system)
   Genes: ALIPUT_RS09710 [WP_004329729.1] or ALIPUT_RS09715 [WP_004329730.1]
   Evidence: PMID 24039260, 20534465

NADH to cytochrome bd oxidase electron transfer II
1. cytochrome bd-II terminal oxidase;cytochrome bd-I ubiquinol oxidase (RXN0-5266)
   oxygen + 2 UQH2 -> 2 UQ + 2 H2O  (system)
   Genes: ALIPUT_RS09650 [WP_004329714.1]

pyruvate to cytochrome bd oxidase electron transfer
1. cytochrome bd-II terminal oxidase;cytochrome bd-I ubiquinol oxidase (RXN0-5266)
   oxygen + 2 UQH2 -> 2 UQ + 2 H2O  (system)
   Genes: ALIPUT_RS09650 [WP_004329714.1]

succinate to cytochrome bd oxidase electron transfer
1. cytochrome bd-II terminal oxidase;cytochrome bd-I ubiquinol oxidase (RXN0-5266)
   oxygen + 2 UQH2 -> 2 UQ + 2 H2O  (system)
   Genes: ALIPUT_RS09650 [WP_004329714.1]

5-nitroanthranilate degradation
1. 3-fumarylpyruvate hydrolase (RXN-10445), EC 3.7.1.20
   3-fumarylpyruvate + H2O -> fumarate + H+ + pyruvate  (system)
   Genes: ALIPUT_RS07935 [WP_004329347.1]
   Evidence: PMID 2256782

gentisate degradation I
1. 3-fumarylpyruvate hydrolase (RXN-10445), EC 3.7.1.20
   3-fumarylpyruvate + H2O -> fumarate + H+ + pyruvate  (system)
   Genes: ALIPUT_RS07935 [WP_004329347.1]
   Evidence: PMID 2256782

S-methyl-5'-thioadenosine degradation III
1. 5-methylthioadenosine deaminase;S-methyl-5'-thioadenosine deaminase (RXN-10035), EC 3.5.4.31
   S-methyl-5'-thioadenosine + H+ + H2O -> S-methyl-5'-thioinosine + ammonium  (system)
   Genes: ALIPUT_RS06480 [WP_004328987.1]

type IV lipoteichoic acid biosynthesis (S. pneumoniae)
1. Rbo-P-Glc-AATGal-PP-undecaprenol N-acetyl-D-galactosamine transferase (RXN-18044)
   UDP-N-acetyl-alpha-D-galactosamine + (Rib-ol)-P-Glc-AATGal-PP-undecaprenol -> GalNAc-(Rib-ol)-P-Glc-AATGal-PP-undecaprenol + H+ + UDP  (system)
   Genes: ALIPUT_RS12150 [WP_004329635.1]

5,6-dimethylbenzimidazole biosynthesis I (aerobic)
1. riboflavin kinase (RIBOFLAVINKIN-RXN), EC 2.7.1.26
   ATP + riboflavin -> ADP + FMN + H+  (system)
   Genes: ALIPUT_RS02245 [WP_004328015.1]

roseoflavin biosynthesis
1. riboflavin kinase (RIBOFLAVINKIN-RXN), EC 2.7.1.26
   ATP + riboflavin -> ADP + FMN + H+  (system)
   Genes: ALIPUT_RS02245 [WP_004328015.1]

oleandomycin activation/inactivation
1. glucosyl-oleandomycin-exporting ATPase (TRANS-RXN-220), EC 7.6.2.2
   ATP + H2O -> ADP + H+ + phosphate  (system)
   Genes: abc-f [WP_004327553.1] or ettA [WP_004328029.1] or ALIPUT_RS07575 [WP_004329264.1]

shinorine biosynthesis
1. desmethyl-4-deoxygadusol methyltransferase (RXN-17896)
   (S)-demethyl-4-deoxygadusol + S-Adenosyl-L-methionine -> S-adenosyl-L-homocysteine + (S)-4-deoxygadusol + H+  (system)
   Genes: ALIPUT_RS07265 [WP_004329193.1]
   Evidence: PMID 20813918
2. desmethyl-4-deoxygadusol methyltransferase (RXN-17366)
   (R)-demethyl-4-deoxygadusol + S-Adenosyl-L-methionine -> S-adenosyl-L-homocysteine + (R)-4-deoxygadusol + H+  (system)
   Genes: ALIPUT_RS07265 [WP_004329193.1]
   Evidence: PMID 20813918

xanthine and xanthosine salvage
1. xanthosine phosphorylase;purine nucleoside phosphorylase (XANTHOSINEPHOSPHORY-RXN), EC 2.4.2.1
   phosphate + xanthosine -> alpha-D-ribose-1-phosphate + xanthine  (system)
   Genes: ALIPUT_RS00135 [WP_004327499.1]
   Evidence: PMID 11337031, 12180982

pyrimidine ribonucleosides degradation
1. uridine phosphorylase (URPHOS-RXN), EC 2.4.2.2, 2.4.2.3
   phosphate + uridine <-> alpha-D-ribose-1-phosphate + uracil  (system)
   Genes: ALIPUT_RS02220 [WP_004328010.1]

UDP-alpha-D-glucuronate biosynthesis (from UDP-glucose)
1. UDP-glucose 6-dehydrogenase;UDP-glucose dehydrogenase (UGD-RXN), EC 1.1.1.22
   UDP-alpha-D-glucose + 2 NAD+ + H2O -> 2 NADH + 3 H+ + UDP-alpha-D-glucuronate  (system)
   Genes: ALIPUT_RS01190 [WP_004327760.1]

anhydromuropeptides recycling I
1. UDP-N-acetylglucosamine 1-carboxyvinyltransferase;UDP-N-acetylglucosamine enolpyruvyl transferase (UDPNACETYLGLUCOSAMENOLPYRTRANS-RXN), EC 2.5.1.7
   phosphoenolpyruvate + UDP-N-acetyl-alpha-D-glucosamine -> phosphate + UDP-N-acetyl-alpha-D-glucosamine-enolpyruvate  (system)
   Genes: murA [WP_004328297.1]
2. UDP-N-acetylenolpyruvylglucosamine reductase;UDP-N-acetylenolpyruvoylglucosamine reductase (UDPNACETYLMURAMATEDEHYDROG-RXN), EC 1.3.1.98
   NADPH + H+ + UDP-N-acetyl-alpha-D-glucosamine-enolpyruvate -> NADP+ + UDP-N-acetyl-alpha-D-muramate  (system)
   Genes: murB [WP_004328808.1]

D-galactose detoxification
1. UDP-glucose 4-epimerase;UDP-galactose 4-epimerase;UDP-D-glucose/UDP-D-galactose 4-epimerase;UDP-glucose-4-epimerase (UDPGLUCEPIM-RXN), EC 5.1.3.2
   UDP-alpha-D-glucose <-> UDP-alpha-D-galactose  (system)
   Genes: galE [WP_004328179.1]

UDP-alpha-D-galactose biosynthesis
1. UDP-glucose 4-epimerase;UDP-galactose 4-epimerase;UDP-D-glucose/UDP-D-galactose 4-epimerase;UDP-glucose-4-epimerase (UDPGLUCEPIM-RXN), EC 5.1.3.2
   UDP-alpha-D-glucose <-> UDP-alpha-D-galactose  (system)
   Genes: galE [WP_004328179.1]

colanic acid building blocks biosynthesis
1. UDP-glucose 4-epimerase;UDP-galactose 4-epimerase;UDP-D-glucose/UDP-D-galactose 4-epimerase;UDP-glucose-4-epimerase (UDPGLUCEPIM-RXN), EC 5.1.3.2
   UDP-alpha-D-glucose <-> UDP-alpha-D-galactose  (system)
   Genes: galE [WP_004328179.1]

stachyose degradation
1. UDP-glucose 4-epimerase;UDP-galactose 4-epimerase;UDP-D-glucose/UDP-D-galactose 4-epimerase;UDP-glucose-4-epimerase (UDPGLUCEPIM-RXN), EC 5.1.3.2
   UDP-alpha-D-glucose <-> UDP-alpha-D-galactose  (system)
   Genes: galE [WP_004328179.1]

UDP-N-acetyl-D-galactosamine biosynthesis I
1. UDP-N-acetylglucosamine C4-epimerase;UDP-N-acetylgalactosamine 4-epimerase;UDP-N-acetylglucosamine 4-epimerase;UDP-N-acetylglucosamine 4'-epimerase;UDP-N-acetyl-glucosamine 4-epimerase (UDP-N-ACETYLGLUCOSAMINE-4-EPIMERASE-RXN), EC 5.1.3.7
   UDP-N-acetyl-alpha-D-glucosamine <-> UDP-N-acetyl-alpha-D-galactosamine  (system)
   Genes: galE [WP_004328179.1]

UDP-N-acetyl-D-galactosamine biosynthesis II
1. UDP-N-acetylglucosamine C4-epimerase;UDP-N-acetylgalactosamine 4-epimerase;UDP-N-acetylglucosamine 4-epimerase;UDP-N-acetylglucosamine 4'-epimerase;UDP-N-acetyl-glucosamine 4-epimerase (UDP-N-ACETYLGLUCOSAMINE-4-EPIMERASE-RXN), EC 5.1.3.7
   UDP-N-acetyl-alpha-D-glucosamine <-> UDP-N-acetyl-alpha-D-galactosamine  (system)
   Genes: galE [WP_004328179.1]
2. phosphohexose isomerase;phosphoglucose isomerase;glucose-6-phosphate isomerase;Glucose-6-phosphate isomerase;glucose 6-phosphate isomerase (PGLUCISOM-RXN), EC 5.3.1.9
   D-glucose-6-phosphate <-> beta-D-fructofuranose 6-phosphate  (system)
   Genes: ALIPUT_RS11220 [WP_004330107.1]

L-ascorbate biosynthesis V
1. UDP-glucuronate 4-epimerase;UDP-D-glucuronic acid 4-epimerase (UDP-GLUCURONATE-4-EPIMERASE-RXN), EC 5.1.3.6
   UDP-alpha-D-glucuronate <-> UDP-alpha-D-galacturonate  (system)
   Genes: ALIPUT_RS01185 [WP_004327759.1]

UDP-alpha-D-galacturonate biosynthesis I (from UDP-D-glucuronate)
1. UDP-glucuronate 4-epimerase;UDP-D-glucuronic acid 4-epimerase (UDP-GLUCURONATE-4-EPIMERASE-RXN), EC 5.1.3.6
   UDP-alpha-D-glucuronate <-> UDP-alpha-D-galacturonate  (system)
   Genes: ALIPUT_RS01185 [WP_004327759.1]

NAD biosynthesis from 2-amino-3-carboxymuconate semialdehyde
1. quinolinate phosphoribosyl transferase (decarboxylating);quinolinate phosphoribosyltransferase (decarboxylating);nicotinate-nucleotide pyrophosphorylase (QUINOPRIBOTRANS-RXN), EC 2.4.2.19
   2 H+ + 5-phospho-alpha-D-ribose 1-diphosphate + quinolinate -> CO2 + beta-nicotinate D-ribonucleotide + diphosphate  (system)
   Genes: nadC [WP_004329875.1]
2. glutamine-dependent NAD(+) synthetase;glutamine-dependent NAD synthase;NAD synthetase (glutamine dependent);NAD+ synthetase, glutamine dependent (NAD-SYNTH-GLN-RXN), EC 6.3.5.1
   ATP + nicotinate adenine dinucleotide + L-glutamine + H2O -> AMP + L-glutamate + NAD+ + diphosphate + H+  (system)
   Genes: ALIPUT_RS11865 [WP_004330265.1]

rutin degradation
1. quercetin 2,3-dioxygenase (QUERCETIN-23-DIOXYGENASE-RXN), EC 1.13.11.24
   quercetin + oxygen -> 2-protocatechuoylphloroglucinolcarboxylate + carbon monoxide  (system)
   Genes: ALIPUT_RS03855 [WP_004328407.1]

sucrose degradation V (sucrose alpha-glucosidase)
1. triose phosphate isomerase;D-glyceraldehyde-3-phosphate aldose-ketose-isomerase;triosephosphate isomerase;triose-phosphate isomerase (TRIOSEPISOMERIZATION-RXN), EC 5.3.1.1
   D-glyceraldehyde 3-phosphate <-> glycerone phosphate  (system)
   Genes: tpiA [WP_040293727.1]

Methanobacterium thermoautotrophicum biosynthetic metabolism
1. pyruvate carboxylase (PYRUVATE-CARBOXYLASE-RXN), EC 6.4.1.1
   ATP + hydrogencarbonate + pyruvate -> ADP + oxaloacetate + H+ + phosphate  (system)
   Genes: ALIPUT_RS01875 [WP_004327923.1]

L-arginine degradation VI (arginase 2 pathway)
1. pyrroline-5-carboxylate reductase;PCA reductase (PYRROLINECARBREDUCT-RXN), EC 1.5.1.2
   (S)-1-pyrroline-5-carboxylate + NADH-P-OR-NOP + 2 H+ -> NAD(P)+ + L-proline  (system)
   Genes: proC [WP_004329166.1]

L-ornithine degradation II (Stickland reaction)
1. pyrroline-5-carboxylate reductase;PCA reductase (PYRROLINECARBREDUCT-RXN), EC 1.5.1.2
   (S)-1-pyrroline-5-carboxylate + NADH-P-OR-NOP + 2 H+ -> NAD(P)+ + L-proline  (system)
   Genes: proC [WP_004329166.1]

L-proline biosynthesis I
1. pyrroline-5-carboxylate reductase;PCA reductase (PYRROLINECARBREDUCT-RXN), EC 1.5.1.2
   (S)-1-pyrroline-5-carboxylate + NADH-P-OR-NOP + 2 H+ -> NAD(P)+ + L-proline  (system)
   Genes: proC [WP_004329166.1]

L-proline biosynthesis II (from arginine)
1. pyrroline-5-carboxylate reductase;PCA reductase (PYRROLINECARBREDUCT-RXN), EC 1.5.1.2
   (S)-1-pyrroline-5-carboxylate + NADH-P-OR-NOP + 2 H+ -> NAD(P)+ + L-proline  (system)
   Genes: proC [WP_004329166.1]

L-proline biosynthesis III
1. pyrroline-5-carboxylate reductase;PCA reductase (PYRROLINECARBREDUCT-RXN), EC 1.5.1.2
   (S)-1-pyrroline-5-carboxylate + NADH-P-OR-NOP + 2 H+ -> NAD(P)+ + L-proline  (system)
   Genes: proC [WP_004329166.1]

trehalose degradation I (low osmolarity)
1. trehalose-6-phosphate hydrolase (TRE6PHYDRO-RXN), EC 3.2.1.93
   alpha,alpha-trehalose 6-phosphate + H2O -> D-glucose-6-phosphate + D-Glucose  (system)
   Genes: ALIPUT_RS01090 [WP_004327739.1]

nonaprenyl diphosphate biosynthesis I
1. solanesyl diphosphate synthase (TRANS-OCTAPRENYLTRANSTRANSFERASE-RXN), EC 2.5.1.84
   7 isopentenyl diphosphate + geranyl diphosphate -> all-trans-nonaprenyl diphosphate + 7 diphosphate  (system)
   Genes: ALIPUT_RS08135 [WP_004329391.1]

L-cysteine biosynthesis IX (Trichomonas vaginalis)
1. phosphoserine transaminase;phosphoserine aminotransferase;3-phosphoserine aminotransferase (PSERTRANSAM-RXN), EC 2.6.1.52
   2-oxoglutarate + 3-phospho-L-serine <-> 3-phosphooxypyruvate + L-glutamate  (system)
   Genes: serC [WP_004329216.1]
2. D-3-phosphoglycerate dehydrogenase (PGLYCDEHYDROG-RXN), EC 1.1.1.95
   3-phospho-D-glycerate + NAD+ <-> 3-phosphooxypyruvate + NADH + H+  (system)
   Genes: ALIPUT_RS07375 [WP_040293574.1]

PRPP biosynthesis
1. ribose-phosphate pyrophosphokinase;ribose-phosphate diphosphokinase (PRPPSYN-RXN), EC 2.7.6.1
   ATP + ribose-5-phosphate <-> AMP + H+ + 5-phospho-alpha-D-ribose 1-diphosphate  (system)
   Genes: ALIPUT_RS06520 [WP_004328999.1]

4-amino-2-methyl-5-diphosphomethylpyrimidine biosynthesis (yeast)
1. amidophosphoribosyltransferase;phosphoribosylpyrophosphate amidotransferase (PRPPAMIDOTRANS-RXN), EC 2.4.2.14
   5-phospho-beta-D-ribosylamine + L-glutamate + diphosphate <-> L-glutamine + 5-phospho-alpha-D-ribose 1-diphosphate + H2O  (system)
   Genes: WP_040293901.1

L-threonine degradation III (to methylglyoxal)
1. threonine dehydrogenase;L-threonine dehydrogenase (THREODEHYD-RXN), EC 1.1.1.103
   NAD+ + L-threonine -> L-2-amino-3-oxobutanoate + NADH + H+  (system)
   Genes: WP_081443378.1

aminopropanol phosphate biosynthesis II
1. threonine dehydrogenase;L-threonine dehydrogenase (THREODEHYD-RXN), EC 1.1.1.103
   NAD+ + L-threonine -> L-2-amino-3-oxobutanoate + NADH + H+  (system)
   Genes: WP_081443378.1

allopregnanolone biosynthesis
1. 5alpha-progesterone reductase;progesterone 5alpha-reductase (PROGESTERONE-5-ALPHA-REDUCTASE-RXN), EC 1.3.1.22
   NADPH + progesterone + H+ -> 5-alpha-pregnane-3,20-dione + NADP+  (system)
   Genes: ALIPUT_RS01600 [WP_004327857.1]

cardenolide biosynthesis
1. 5alpha-progesterone reductase;progesterone 5alpha-reductase (PROGESTERONE-5-ALPHA-REDUCTASE-RXN), EC 1.3.1.22
   NADPH + progesterone + H+ -> 5-alpha-pregnane-3,20-dione + NADP+  (system)
   Genes: ALIPUT_RS01600 [WP_004327857.1]

thiamine salvage IV (yeast)
1. thiamin amidohydrolase;thiaminase II (THIAMINASE-RXN), EC 3.5.99.2
   thiamine + H2O -> 4-amino-2-methyl-5-pyrimidinemethanol + H+ + 5-(2-hydroxyethyl)-4-methylthiazole  (system)
   Genes: ALIPUT_RS02520 [WP_004328081.1]
2. TMP diphosphorylase;thiamine-phosphate diphosphorylase;thiamine monophosphate pyrophosphorylase;thiamine phosphate synthase (THI-P-SYN-RXN), EC 2.5.1.3
   4-amino-2-methyl-5-(diphosphooxymethyl)pyrimidine + H+ + 4-methyl-5-(2-phosphooxyethyl)thiazole -> diphosphate + thiamine phosphate  (system)
   Genes: ALIPUT_RS02495 [WP_004328076.1]

thiamine diphosphate biosynthesis IV (eukaryotes)
1. TMP diphosphorylase;thiamine-phosphate diphosphorylase;thiamine monophosphate pyrophosphorylase;thiamine phosphate synthase (THI-P-SYN-RXN), EC 2.5.1.3
   4-amino-2-methyl-5-(diphosphooxymethyl)pyrimidine + H+ + 4-methyl-5-(2-phosphooxyethyl)thiazole -> diphosphate + thiamine phosphate  (system)
   Genes: ALIPUT_RS02495 [WP_004328076.1]

thiamine formation from pyrithiamine and oxythiamine (yeast)
1. TMP diphosphorylase;thiamine-phosphate diphosphorylase;thiamine monophosphate pyrophosphorylase;thiamine phosphate synthase (THI-P-SYN-RXN), EC 2.5.1.3
   4-amino-2-methyl-5-(diphosphooxymethyl)pyrimidine + H+ + 4-methyl-5-(2-phosphooxyethyl)thiazole -> diphosphate + thiamine phosphate  (system)
   Genes: ALIPUT_RS02495 [WP_004328076.1]

thiamine salvage II
1. TMP diphosphorylase;thiamine-phosphate diphosphorylase;thiamine monophosphate pyrophosphorylase;thiamine phosphate synthase (THI-P-SYN-RXN), EC 2.5.1.3
   4-amino-2-methyl-5-(diphosphooxymethyl)pyrimidine + H+ + 4-methyl-5-(2-phosphooxyethyl)thiazole -> diphosphate + thiamine phosphate  (system)
   Genes: ALIPUT_RS02495 [WP_004328076.1]
2. thiamine-monophosphate kinase;thiamine monophosphate kinase (THI-P-KIN-RXN), EC 2.7.4.16
   ATP + thiamine phosphate -> ADP + thiamine diphosphate  (system)
   Genes: thiL [WP_004328936.1] or thiL [WP_040293193.1]

thiamine diphosphate biosynthesis I (E. coli)
1. thiamine-monophosphate kinase;thiamine monophosphate kinase (THI-P-KIN-RXN), EC 2.7.4.16
   ATP + thiamine phosphate -> ADP + thiamine diphosphate  (system)
   Genes: thiL [WP_004328936.1] or thiL [WP_040293193.1]

thiamine salvage I
1. thiamine-monophosphate kinase;thiamine monophosphate kinase (THI-P-KIN-RXN), EC 2.7.4.16
   ATP + thiamine phosphate -> ADP + thiamine diphosphate  (system)
   Genes: thiL [WP_004328936.1] or thiL [WP_040293193.1]

D-galactosamine and N-acetyl-D-galactosamine degradation
1. tagatose-1,6-bisphosphate aldolase;D-tagatose-1,6-bisphosphate aldolase;D-tagatose-1,6-diphosphate aldolase (TAGAALDOL-RXN), EC 4.1.2.40
   D-tagatofuranose 1,6-bisphosphate -> glycerone phosphate + D-glyceraldehyde 3-phosphate  (system)
   Genes: ALIPUT_RS09615 [WP_040293786.1]

N-acetyl-D-galactosamine degradation
1. tagatose-1,6-bisphosphate aldolase;D-tagatose-1,6-bisphosphate aldolase;D-tagatose-1,6-diphosphate aldolase (TAGAALDOL-RXN), EC 4.1.2.40
   D-tagatofuranose 1,6-bisphosphate -> glycerone phosphate + D-glyceraldehyde 3-phosphate  (system)
   Genes: ALIPUT_RS09615 [WP_040293786.1]

galactitol degradation
1. tagatose-1,6-bisphosphate aldolase;D-tagatose-1,6-bisphosphate aldolase;D-tagatose-1,6-diphosphate aldolase (TAGAALDOL-RXN), EC 4.1.2.40
   D-tagatofuranose 1,6-bisphosphate -> glycerone phosphate + D-glyceraldehyde 3-phosphate  (system)
   Genes: ALIPUT_RS09615 [WP_040293786.1]

lactose and galactose degradation I
1. tagatose-1,6-bisphosphate aldolase;D-tagatose-1,6-bisphosphate aldolase;D-tagatose-1,6-diphosphate aldolase (TAGAALDOL-RXN), EC 4.1.2.40
   D-tagatofuranose 1,6-bisphosphate -> glycerone phosphate + D-glyceraldehyde 3-phosphate  (system)
   Genes: ALIPUT_RS09615 [WP_040293786.1]

ethylene biosynthesis III (microbes)
1. superoxide dismutase (SUPEROX-DISMUT-RXN), EC 1.15.1.1
   2 H+ + 2 superoxide -> hydrogen peroxide + oxygen  (system)
   Genes: rd [WP_004327563.1]

GDP-glucose biosynthesis
1. phosphoglucomutase;alpha-phosphoglucomutase (PHOSPHOGLUCMUT-RXN), EC 5.4.2.2
   alpha-D-glucopyranose 1-phosphate <-> D-glucose-6-phosphate  (system)
   Genes: ALIPUT_RS07250 [WP_004329188.1]

UDP-alpha-D-glucose biosynthesis I
1. phosphoglucomutase;alpha-phosphoglucomutase (PHOSPHOGLUCMUT-RXN), EC 5.4.2.2
   alpha-D-glucopyranose 1-phosphate <-> D-glucose-6-phosphate  (system)
   Genes: ALIPUT_RS07250 [WP_004329188.1]

chitin biosynthesis
1. phosphoglucomutase;alpha-phosphoglucomutase (PHOSPHOGLUCMUT-RXN), EC 5.4.2.2
   alpha-D-glucopyranose 1-phosphate <-> D-glucose-6-phosphate  (system)
   Genes: ALIPUT_RS07250 [WP_004329188.1]
2. phosphohexose isomerase;phosphoglucose isomerase;glucose-6-phosphate isomerase;Glucose-6-phosphate isomerase;glucose 6-phosphate isomerase (PGLUCISOM-RXN), EC 5.3.1.9
   D-glucose-6-phosphate <-> beta-D-fructofuranose 6-phosphate  (system)
   Genes: ALIPUT_RS11220 [WP_004330107.1]

glucose and glucose-1-phosphate degradation
1. phosphoglucomutase;alpha-phosphoglucomutase (PHOSPHOGLUCMUT-RXN), EC 5.4.2.2
   alpha-D-glucopyranose 1-phosphate <-> D-glucose-6-phosphate  (system)
   Genes: ALIPUT_RS07250 [WP_004329188.1]

glycogen biosynthesis I (from ADP-D-Glucose)
1. phosphoglucomutase;alpha-phosphoglucomutase (PHOSPHOGLUCMUT-RXN), EC 5.4.2.2
   alpha-D-glucopyranose 1-phosphate <-> D-glucose-6-phosphate  (system)
   Genes: ALIPUT_RS07250 [WP_004329188.1]

glycogen biosynthesis III (from alpha-maltose 1-phosphate)
1. phosphoglucomutase;alpha-phosphoglucomutase (PHOSPHOGLUCMUT-RXN), EC 5.4.2.2
   alpha-D-glucopyranose 1-phosphate <-> D-glucose-6-phosphate  (system)
   Genes: ALIPUT_RS07250 [WP_004329188.1]

glycogen degradation I
1. phosphoglucomutase;alpha-phosphoglucomutase (PHOSPHOGLUCMUT-RXN), EC 5.4.2.2
   alpha-D-glucopyranose 1-phosphate <-> D-glucose-6-phosphate  (system)
   Genes: ALIPUT_RS07250 [WP_004329188.1]

glycogen degradation II
1. phosphoglucomutase;alpha-phosphoglucomutase (PHOSPHOGLUCMUT-RXN), EC 5.4.2.2
   alpha-D-glucopyranose 1-phosphate <-> D-glucose-6-phosphate  (system)
   Genes: ALIPUT_RS07250 [WP_004329188.1]

starch biosynthesis
1. phosphoglucomutase;alpha-phosphoglucomutase (PHOSPHOGLUCMUT-RXN), EC 5.4.2.2
   alpha-D-glucopyranose 1-phosphate <-> D-glucose-6-phosphate  (system)
   Genes: ALIPUT_RS07250 [WP_004329188.1]
2. phosphohexose isomerase;phosphoglucose isomerase;glucose-6-phosphate isomerase;Glucose-6-phosphate isomerase;glucose 6-phosphate isomerase (PGLUCISOM-RXN), EC 5.3.1.9
   D-glucose-6-phosphate <-> beta-D-fructofuranose 6-phosphate  (system)
   Genes: ALIPUT_RS11220 [WP_004330107.1]

starch degradation III
1. phosphoglucomutase;alpha-phosphoglucomutase (PHOSPHOGLUCMUT-RXN), EC 5.4.2.2
   alpha-D-glucopyranose 1-phosphate <-> D-glucose-6-phosphate  (system)
   Genes: ALIPUT_RS07250 [WP_004329188.1]

starch degradation V
1. phosphoglucomutase;alpha-phosphoglucomutase (PHOSPHOGLUCMUT-RXN), EC 5.4.2.2
   alpha-D-glucopyranose 1-phosphate <-> D-glucose-6-phosphate  (system)
   Genes: ALIPUT_RS07250 [WP_004329188.1]

streptomycin biosynthesis
1. phosphoglucomutase;alpha-phosphoglucomutase (PHOSPHOGLUCMUT-RXN), EC 5.4.2.2
   alpha-D-glucopyranose 1-phosphate <-> D-glucose-6-phosphate  (system)
   Genes: ALIPUT_RS07250 [WP_004329188.1]

sucrose biosynthesis II
1. phosphoglucomutase;alpha-phosphoglucomutase (PHOSPHOGLUCMUT-RXN), EC 5.4.2.2
   alpha-D-glucopyranose 1-phosphate <-> D-glucose-6-phosphate  (system)
   Genes: ALIPUT_RS07250 [WP_004329188.1]
2. phosphohexose isomerase;phosphoglucose isomerase;glucose-6-phosphate isomerase;Glucose-6-phosphate isomerase;glucose 6-phosphate isomerase (PGLUCISOM-RXN), EC 5.3.1.9
   D-glucose-6-phosphate <-> beta-D-fructofuranose 6-phosphate  (system)
   Genes: ALIPUT_RS11220 [WP_004330107.1]

sucrose degradation II (sucrose synthase)
1. phosphoglucomutase;alpha-phosphoglucomutase (PHOSPHOGLUCMUT-RXN), EC 5.4.2.2
   alpha-D-glucopyranose 1-phosphate <-> D-glucose-6-phosphate  (system)
   Genes: ALIPUT_RS07250 [WP_004329188.1]
2. phosphohexose isomerase;phosphoglucose isomerase;glucose-6-phosphate isomerase;Glucose-6-phosphate isomerase;glucose 6-phosphate isomerase (PGLUCISOM-RXN), EC 5.3.1.9
   D-glucose-6-phosphate <-> beta-D-fructofuranose 6-phosphate  (system)
   Genes: ALIPUT_RS11220 [WP_004330107.1]

sucrose degradation IV (sucrose phosphorylase)
1. phosphoglucomutase;alpha-phosphoglucomutase (PHOSPHOGLUCMUT-RXN), EC 5.4.2.2
   alpha-D-glucopyranose 1-phosphate <-> D-glucose-6-phosphate  (system)
   Genes: ALIPUT_RS07250 [WP_004329188.1]
2. phosphohexose isomerase;phosphoglucose isomerase;glucose-6-phosphate isomerase;Glucose-6-phosphate isomerase;glucose 6-phosphate isomerase (PGLUCISOM-RXN), EC 5.3.1.9
   D-glucose-6-phosphate <-> beta-D-fructofuranose 6-phosphate  (system)
   Genes: ALIPUT_RS11220 [WP_004330107.1]

trehalose degradation V
1. phosphoglucomutase;alpha-phosphoglucomutase (PHOSPHOGLUCMUT-RXN), EC 5.4.2.2
   alpha-D-glucopyranose 1-phosphate <-> D-glucose-6-phosphate  (system)
   Genes: ALIPUT_RS07250 [WP_004329188.1]

peptidoglycan biosynthesis I (meso-diaminopimelate containing)
1. phospho-N-acetylmuramoyl-pentapeptide-transferase (PHOSNACMURPENTATRANS-RXN), EC 2.7.8.13
   UDP-N-acetyl-alpha-D-muramoyl-L-alanyl-gamma-D-glutamyl-meso-2,6-diaminopimeloyl-D-alanyl-D-alanine + di-trans,octa-cis-undecaprenyl phosphate -> undecaprenyldiphospho-N-acetylmuramoyl-L-alanyl-gamma-D-glutamyl-meso-2,6-diaminopimeloyl-D-alanyl-D-alanine + UMP  (system)
   Genes: mraY [WP_004329940.1]
2. N-acetylglucosaminyl transferase (NACGLCTRANS-RXN), EC 2.4.1.227
   undecaprenyldiphospho-N-acetylmuramoyl-L-alanyl-gamma-D-glutamyl-meso-2,6-diaminopimeloyl-D-alanyl-D-alanine + UDP-N-acetyl-alpha-D-glucosamine <-> ditrans,octacis-undecaprenyldiphospho-[(N-acetyl-beta-D-glucosaminyl)-(1,4)-]-N-acetyl-alpha-D-muramoyl-L-alanyl-gamma-D-glutamyl-meso-2,6-diaminopimeloyl-D-alanyl-D-alanine + H+ + UDP  (system)
   Genes: murG [WP_004329373.1]

beta-(1,4)-mannan degradation
1. phosphomannomutase;phosphomannose mutase (PHOSMANMUT-RXN), EC 5.4.2.8
   alpha-D-mannose 1-phosphate <-> D-mannose-6-phosphate  (system)
   Genes: glmM [WP_004328009.1]

beta-1,4-D-mannosyl-N-acetyl-D-glucosamine degradation
1. phosphomannomutase;phosphomannose mutase (PHOSMANMUT-RXN), EC 5.4.2.8
   alpha-D-mannose 1-phosphate <-> D-mannose-6-phosphate  (system)
   Genes: glmM [WP_004328009.1]

1,5-anhydrofructose degradation
1. phosphohexose isomerase;phosphoglucose isomerase;glucose-6-phosphate isomerase;Glucose-6-phosphate isomerase;glucose 6-phosphate isomerase (PGLUCISOM-RXN), EC 5.3.1.9
   D-glucose-6-phosphate <-> beta-D-fructofuranose 6-phosphate  (system)
   Genes: ALIPUT_RS11220 [WP_004330107.1]

D-sorbitol biosynthesis I
1. phosphohexose isomerase;phosphoglucose isomerase;glucose-6-phosphate isomerase;Glucose-6-phosphate isomerase;glucose 6-phosphate isomerase (PGLUCISOM-RXN), EC 5.3.1.9
   D-glucose-6-phosphate <-> beta-D-fructofuranose 6-phosphate  (system)
   Genes: ALIPUT_RS11220 [WP_004330107.1]

formaldehyde oxidation I
1. phosphohexose isomerase;phosphoglucose isomerase;glucose-6-phosphate isomerase;Glucose-6-phosphate isomerase;glucose 6-phosphate isomerase (PGLUCISOM-RXN), EC 5.3.1.9
   D-glucose-6-phosphate <-> beta-D-fructofuranose 6-phosphate  (system)
   Genes: ALIPUT_RS11220 [WP_004330107.1]

sucrose biosynthesis III
1. phosphohexose isomerase;phosphoglucose isomerase;glucose-6-phosphate isomerase;Glucose-6-phosphate isomerase;glucose 6-phosphate isomerase (PGLUCISOM-RXN), EC 5.3.1.9
   D-glucose-6-phosphate <-> beta-D-fructofuranose 6-phosphate  (system)
   Genes: ALIPUT_RS11220 [WP_004330107.1]

sucrose degradation III (sucrose invertase)
1. phosphohexose isomerase;phosphoglucose isomerase;glucose-6-phosphate isomerase;Glucose-6-phosphate isomerase;glucose 6-phosphate isomerase (PGLUCISOM-RXN), EC 5.3.1.9
   D-glucose-6-phosphate <-> beta-D-fructofuranose 6-phosphate  (system)
   Genes: ALIPUT_RS11220 [WP_004330107.1]

C4 photosynthetic carbon assimilation cycle, PEPCK type
1. phosphoenolpyruvate carboxykinase (ATP) (PEPCARBOXYKIN-RXN), EC 4.1.1.49
   ATP + oxaloacetate -> ADP + CO2 + phosphoenolpyruvate  (system)
   Genes: pckA [WP_004328408.1]
2. malate dehydrogenase (oxaloacetate-decarboxylating) (NADP+) (MALIC-NADP-RXN), EC 1.1.1.40
   (S)-malate + NADP+ -> CO2 + NADPH + pyruvate  (system)
   Genes: ALIPUT_RS00265 [WP_147554489.1]

coenzyme A biosynthesis II (eukaryotic)
1. phosphopantothenoylcysteine decarboxylase;4'-phosphopantothenoylcysteine decarboxylase (P-PANTOCYSDECARB-RXN), EC 4.1.1.36
   H+ + (R)-4'-phosphopantothenoyl-L-cysteine -> CO2 + 4'-phosphopantetheine  (system)
   Genes: coaBC [WP_004328446.1]
2. 4'-phosphopantetheine adenylyltransferase;pantetheine-phosphate adenylyltransferase;4'-phosphopantotheine adenylyltransferase (PANTEPADENYLYLTRAN-RXN), EC 2.7.7.3
   ATP + 4'-phosphopantetheine + H+ -> 3'-dephospho-CoA + diphosphate  (system)
   Genes: coaD [WP_004328804.1]

2'-deoxymugineic acid phytosiderophore biosynthesis
1. methionine adenosyltransferase;S-adenosylmethionine synthetase;S-adenosylmethionine synthase (S-ADENMETSYN-RXN), EC 2.5.1.6
   ATP + L-methionine + H2O -> diphosphate + phosphate + S-Adenosyl-L-methionine  (system)
   Genes: metK [WP_004328837.1]

S-adenosyl-L-methionine biosynthesis
1. methionine adenosyltransferase;S-adenosylmethionine synthetase;S-adenosylmethionine synthase (S-ADENMETSYN-RXN), EC 2.5.1.6
   ATP + L-methionine + H2O -> diphosphate + phosphate + S-Adenosyl-L-methionine  (system)
   Genes: metK [WP_004328837.1]

ethylene biosynthesis I (plants)
1. methionine adenosyltransferase;S-adenosylmethionine synthetase;S-adenosylmethionine synthase (S-ADENMETSYN-RXN), EC 2.5.1.6
   ATP + L-methionine + H2O -> diphosphate + phosphate + S-Adenosyl-L-methionine  (system)
   Genes: metK [WP_004328837.1]

S-methyl-5-thio-alpha-D-ribose 1-phosphate degradation II
1. O-acetylhomoserine aminocarboxypropyltransferase;O-acetyl-L-homoserine sulfhydrylase (O-ACETYLHOMOSERINE-THIOL-LYASE-RXN), EC 2.5.1.49
   O-acetyl-L-homoserine + methanethiol -> acetate + L-methionine + H+  (system)
   Genes: ALIPUT_RS11015 [WP_004330057.1]

NAD salvage pathway II (PNC IV cycle)
1. NMN amidohydrolase (NMNAMIDOHYDRO-RXN), EC 3.5.1.42
   beta-nicotinamide D-ribonucleotide + H2O -> ammonium + beta-nicotinate D-ribonucleotide  (system)
   Genes: ALIPUT_RS11115 [WP_004330081.1]
2. glutamine-dependent NAD(+) synthetase;glutamine-dependent NAD synthase;NAD synthetase (glutamine dependent);NAD+ synthetase, glutamine dependent (NAD-SYNTH-GLN-RXN), EC 6.3.5.1
   ATP + nicotinate adenine dinucleotide + L-glutamine + H2O -> AMP + L-glutamate + NAD+ + diphosphate + H+  (system)
   Genes: ALIPUT_RS11865 [WP_004330265.1]

aliphatic glucosinolate biosynthesis, side chain elongation cycle
1. 2-oxo-6-methylthiohexanoate aminotransferase (RXNQT-4345)
   Amino-Acids-20 + 6-(methylsulfanyl)-2-oxohexanoate <-> 2-Oxo-carboxylates + L-dihomomethionine  (system)
   Genes: ALIPUT_RS02915 [WP_004328174.1]

NAD salvage pathway I (PNC VI cycle)
1. glutamine-dependent NAD(+) synthetase;glutamine-dependent NAD synthase;NAD synthetase (glutamine dependent);NAD+ synthetase, glutamine dependent (NAD-SYNTH-GLN-RXN), EC 6.3.5.1
   ATP + nicotinate adenine dinucleotide + L-glutamine + H2O -> AMP + L-glutamate + NAD+ + diphosphate + H+  (system)
   Genes: ALIPUT_RS11865 [WP_004330265.1]

NAD salvage pathway V (PNC V cycle)
1. glutamine-dependent NAD(+) synthetase;glutamine-dependent NAD synthase;NAD synthetase (glutamine dependent);NAD+ synthetase, glutamine dependent (NAD-SYNTH-GLN-RXN), EC 6.3.5.1
   ATP + nicotinate adenine dinucleotide + L-glutamine + H2O -> AMP + L-glutamate + NAD+ + diphosphate + H+  (system)
   Genes: ALIPUT_RS11865 [WP_004330265.1]

pyridine nucleotide cycling (plants)
1. glutamine-dependent NAD(+) synthetase;glutamine-dependent NAD synthase;NAD synthetase (glutamine dependent);NAD+ synthetase, glutamine dependent (NAD-SYNTH-GLN-RXN), EC 6.3.5.1
   ATP + nicotinate adenine dinucleotide + L-glutamine + H2O -> AMP + L-glutamate + NAD+ + diphosphate + H+  (system)
   Genes: ALIPUT_RS11865 [WP_004330265.1]

NAD phosphorylation and transhydrogenation
1. NAD kinase;NAD(+) kinase (NAD-KIN-RXN), EC 2.7.1.23
   ATP + NAD+ -> ADP + NADP+ + H+  (system)
   Genes: ALIPUT_RS08200 [WP_004329408.1]

NAD/NADP-NADH/NADPH cytosolic interconversion (yeast)
1. NAD kinase;NAD(+) kinase (NAD-KIN-RXN), EC 2.7.1.23
   ATP + NAD+ -> ADP + NADP+ + H+  (system)
   Genes: ALIPUT_RS08200 [WP_004329408.1]

NAD/NADP-NADH/NADPH mitochondrial interconversion (yeast)
1. NAD kinase;NAD(+) kinase (NAD-KIN-RXN), EC 2.7.1.23
   ATP + NAD+ -> ADP + NADP+ + H+  (system)
   Genes: ALIPUT_RS08200 [WP_004329408.1]

N-acetylglucosamine degradation II
1. N-acetylglucosamine kinase;N-acetyl-D-glucosamine kinase (N-ACETYLGLUCOSAMINE-KINASE-RXN), EC 2.7.1.59
   ATP + N-Acetyl-D-glucosamine -> ADP + N-Acetyl-D-glucosamine 6-phosphate + H+  (system)
   Genes: ALIPUT_RS00415 [WP_004327561.1] or ALIPUT_RS03570 [WP_004328338.1]

chitin derivatives degradation
1. N-acetylglucosamine kinase;N-acetyl-D-glucosamine kinase (N-ACETYLGLUCOSAMINE-KINASE-RXN), EC 2.7.1.59
   ATP + N-Acetyl-D-glucosamine -> ADP + N-Acetyl-D-glucosamine 6-phosphate + H+  (system)
   Genes: ALIPUT_RS00415 [WP_004327561.1] or ALIPUT_RS03570 [WP_004328338.1]

crotonyl-CoA/ethylmalonyl-CoA/hydroxybutyryl-CoA cycle (engineered)
1. methylmalonyl-CoA mutase (METHYLMALONYL-COA-MUT-RXN), EC 5.4.99.2
   (R)-methylmalonyl-CoA <-> succinyl-CoA  (system)
   Genes: ALIPUT_RS11690 [WP_004330219.1] or scpA [WP_004330220.1]

formaldehyde oxidation VII (THF pathway)
1. NADP-dependent methylene tetrahydrofolate dehydrogenase;NADP+-dependent methylenetetrahydrofolate dehydrogenase;NADP-dependent methylenetetrahydrofolate dehydrogenase;5,10-methylenetetrahydrofolate:NADP+ oxidoreductase (METHYLENETHFDEHYDROG-NADP-RXN), EC 1.5.1.5
   (-)CH2H4folate + NADP+ <-> 5-10-METHENYL-THF-GLU-N + NADPH  (system)
   Genes: ALIPUT_RS10225 [WP_004329856.1]
2. methenyl tetrahydrofolate cyclohydrolase;methenyltetrahydrofolate cyclohydrolase;5,10-methenyltetrahydrofolate 5-hydrolase (decyclizing);5,10-methenyl-tetrahydropteroyl-[gamma-Glu] 5-hydrolase (decyclizing) (METHENYLTHFCYCLOHYDRO-RXN), EC 3.5.4.9
   5-10-METHENYL-THF-GLU-N + H2O <-> FORMYL-THF-GLU-N + H+  (system)
   Genes: ftcD [WP_004327948.1] or ALIPUT_RS10225 [WP_004329856.1]

C4 photosynthetic carbon assimilation cycle, NADP-ME type
1. malate dehydrogenase (oxaloacetate-decarboxylating) (NADP+) (MALIC-NADP-RXN), EC 1.1.1.40
   (S)-malate + NADP+ -> CO2 + NADPH + pyruvate  (system)
   Genes: ALIPUT_RS00265 [WP_147554489.1]

C4 photosynthetic carbon assimilation cycle, NAD-ME type
1. malate dehydrogenase;malate dehydrogenase (NAD-linked);malate dehydrogenase (NAD) (MALATE-DEH-RXN), EC 1.1.1.37
   (S)-malate + NAD+ <-> NADH + oxaloacetate + H+  (system)
   Genes: mdh [WP_004328483.1]

L-aspartate degradation II
1. malate dehydrogenase;malate dehydrogenase (NAD-linked);malate dehydrogenase (NAD) (MALATE-DEH-RXN), EC 1.1.1.37
   (S)-malate + NAD+ <-> NADH + oxaloacetate + H+  (system)
   Genes: mdh [WP_004328483.1]

glyoxylate cycle
1. malate dehydrogenase;malate dehydrogenase (NAD-linked);malate dehydrogenase (NAD) (MALATE-DEH-RXN), EC 1.1.1.37
   (S)-malate + NAD+ <-> NADH + oxaloacetate + H+  (system)
   Genes: mdh [WP_004328483.1]

androgen biosynthesis
1. testosterone 5alpha-reductase (RXN66-343), EC 1.3.1.22
   NADPH + H+ + testosterone -> 17-beta-hydroxy-5-alpha-androstan-3-one + NADP+  (system)
   Genes: ALIPUT_RS01600 [WP_004327857.1]

bacilysin biosynthesis
1. 3-[(2S,5R)-5-hydroxy-7-oxabicyclo[4.1.0]heptan-2-yl]-2-oxopropanoate aminotransferase (RXN-16297)
   3-[(2S,5R)-5-hydroxy-7-oxabicyclo[4.1.0]heptan-2-yl]-2-oxopropanoate + L-phenylalanine <-> L-dihydroanticapsin + 3-phenyl-2-oxopropanoate  (system)
   Genes: ALIPUT_RS01295 [WP_004327786.1]
   Evidence: PMID 20052993